BF (cumbof/muODE): inulin degradation
Organism: an organism or community that the file does not name
6 reactions and 3 genes.

- H2O + Melitose → D-Fructose + Melibiose in the cytosol. Raffinose fructohydrolase (EC 3.2.1.26, 3.2.1.48), encoded by CR626927_1_3107 or CR626927_1_3453 or CR626927_1_4253.
- H2O + Stachyose → D-Fructose + Manninotriose in the cytosol. Stachyose fructohydrolase (EC 3.2.1.26, 3.2.1.48), encoded by CR626927_1_3107 or CR626927_1_3453 or CR626927_1_4253.
- H2O + 6-Phosphosucrose → D-glucose-6-phosphate + D-Fructose in the cytosol. Sucrose 6-phosphate fructohydrolase (EC 3.2.1.26, 3.2.1.48), encoded by CR626927_1_3107 or CR626927_1_3453 or CR626927_1_4253.
- H2O + Sucrose → ALPHA-D-GLUCOSE + FRUCTOSE in the cytosol. sucrose alpha-glucohydrolase (EC 3.2.1.26, 3.2.1.48), encoded by CR626927_1_3107 or CR626927_1_3453 or CR626927_1_4253.
- H2O + 6-Phosphosucrose → 6-O-phosphonato-alpha-D-glucopyranose + FRUCTOSE in the cytosol. R06102 (EC 3.2.1.26, 3.2.1.48), encoded by CR626927_1_3107 or CR626927_1_3453 or CR626927_1_4253.
- H2O + Sucrose → D-Fructose + ALPHA-D-GLUCOSE in the cytosol. sucrose alpha-glucohydrolase (EC 3.2.1.26, 3.2.1.48), encoded by CR626927_1_3107 or CR626927_1_3453 or CR626927_1_4253.

Genes: CR626927_1_3107, CR626927_1_3453, CR626927_1_4253